One subsystem of SRR9274948.asm1 (Gibbons-Lab/2021_microbiome_course_data), a genome-scale metabolic model of an organism or community that the file does not name: 23 reactions and 25 genes.
The model file names no subsystems; reactions are grouped by the subsystem or pathway that their identifiers have in BiGG, VMH, KEGG or MetaCyc, so a group may be only a fragment of its pathway.

reaction | equation | compartment | EC | gene rule | PMID
Amidase | H2O + 2 Phenylacetamide => Ammonium + Phenylacetic acid | cytosol | 3.5.1.11, 3.5.1.4 | k141_20_37 | -
3-deoxy-D-arabino-heptulosonate 7-phosphate synthetase | D-Erythrose 4-phosphate + H2O + Phosphoenolpyruvate => 2-Dehydro-3-deoxy-D-arabino-heptonate 7-phosphate + Phosphate | cytosol | 2.5.1.54 | k141_61_35 or k141_61_36 | -
3-dehydroquinate synthase | 2-Dehydro-3-deoxy-D-arabino-heptonate 7-phosphate => 3-Dehydroquinate + Phosphate | cytosol | 4.2.3.4 | k141_42_62 | -
3-dehydroquinate dehydratase, irreversible | 3-Dehydroquinate => 3-Dehydroshikimate + H2O | cytosol | 4.2.1.10 | k141_42_62 or k141_42_63 or k141_9_6 | -
Shikimate dehydrogenase | 3-Dehydroshikimate + H+ + Nicotinamide adenine dinucleotide phosphate - reduced <=> Nicotinamide adenine dinucleotide phosphate + Shikimate | cytosol | 1.1.1.25, 1.1.1.282 | k141_11_59 or k141_42_62 | -
Shikimate kinase | ATP + Shikimate => ADP + H+ + Shikimate 5-phosphate | cytosol | 2.7.1.71 | k141_42_62 | -
3-phosphoshikimate 1-carboxyvinyltransferase | Phosphoenolpyruvate + Shikimate 5-phosphate <=> 5-O-(1-Carboxyvinyl)-3-phosphoshikimate + Phosphate | cytosol | 2.5.1.19 | k141_37_16 or k141_42_62 | -
Chorismate synthase | 5-O-(1-Carboxyvinyl)-3-phosphoshikimate => Chorismate + Phosphate | cytosol | 4.2.3.5 | k141_42_61 | -
Anthranilate synthase | Chorismate + L-Glutamine => Anthranilate + L-Glutamate + H+ + Pyruvate | cytosol | 4.1.3.27 | k141_10_8 or k141_54_21 or (k141_10_8 and k141_54_21) or (k141_10_8 and k141_66_80) | -
Anthranilate phosphoribosyltransferase | Anthranilate + 5-Phospho-alpha-D-ribose 1-diphosphate => Diphosphate + N-(5-Phospho-D-ribosyl)anthranilate | cytosol | 2.4.2.18 | k141_10_8 or k141_54_21 or k141_66_80 | -
Phosphoribosylanthranilate isomerase (irreversible) | N-(5-Phospho-D-ribosyl)anthranilate => 1-(2-Carboxyphenylamino)-1-deoxy-D-ribulose 5-phosphate | cytosol | 5.3.1.24 | k141_52_37 | -
Indole-3-glycerol-phosphate synthase | 1-(2-Carboxyphenylamino)-1-deoxy-D-ribulose 5-phosphate + H+ => C'-(3-Indolyl)-glycerol 3-phosphate + CO2 + H2O | cytosol | 4.1.1.48 | k141_51_15 or k141_54_21 | -
Tryptophan synthase (indoleglycerol phosphate) | C'-(3-Indolyl)-glycerol 3-phosphate + L-Serine => Glyceraldehyde 3-phosphate + H2O + L-Tryptophan | cytosol | 4.2.1.20 | k141_51_14 or k141_51_15 or (k141_51_14 and k141_51_15) | -
Tryptophan synthase (indoleglycerol phosphate) | C'-(3-Indolyl)-glycerol 3-phosphate => Glyceraldehyde 3-phosphate + Indole | cytosol | 4.1.2.8, 4.2.1.20 | k141_51_14 or k141_51_15 or (k141_51_14 and k141_51_15) | -
Tryptophan synthase (indole) | Indole + L-Serine => H2O + L-Tryptophan | cytosol | 4.2.1.122, 4.2.1.20 | k141_51_15 or (k141_51_14 and k141_51_15) | -
Phenylalanine transaminase | 2-Oxoglutarate + L-Phenylalanine <=> L-Glutamate + Phenylpyruvate | cytosol | 2.6.1.1, 2.6.1.5, 2.6.1.57, 2.6.1.9 | k141_11_51 or k141_17_20 or k141_20_16 or k141_40_12 or k141_63_34 or k141_9_40 | -
Tyrosine transaminase | 2-Oxoglutarate + L-Tyrosine <=> 3-(4-Hydroxyphenyl)pyruvate + L-Glutamate | cytosol | 2.6.1.1, 2.6.1.5, 2.6.1.57, 2.6.1.9 | k141_11_51 or k141_17_20 or k141_20_16 or k141_63_34 or k141_9_40 | -
Tyrosine transaminase  irreversible | 3-(4-Hydroxyphenyl)pyruvate + L-Glutamate => 2-Oxoglutarate + L-Tyrosine | cytosol | 2.6.1.1, 2.6.1.5, 2.6.1.57, 2.6.1.9 | k141_40_12 or k141_9_40 | -
Chorismate mutase | Chorismate => Prephenate | cytosol | 5.4.99.5 | k141_22_55 | -
Prephenate dehydrogenase | Nicotinamide adenine dinucleotide + Prephenate => 3-(4-Hydroxyphenyl)pyruvate + CO2 + Nicotinamide adenine dinucleotide - reduced | cytosol | 1.3.1.12 | k141_22_55 or k141_66_119 | -
Prephenate dehydratase | H+ + Prephenate => CO2 + H2O + Phenylpyruvate | cytosol | 4.2.1.51, 4.2.1.91 | k141_66_120 | -
Indole 3 pyruvate decarboxylase | H+ + Indolepyruvate <=> CO2 + Indole 3 acetaldehyde | cytosol | 4.1.1.43, 4.1.1.74 | - | -
Aldehyde dehydrogenase  indole 3 acetaldehyde  NADP | H2O + Indole 3 acetaldehyde + Nicotinamide adenine dinucleotide phosphate => 2 H+ + Indole 3 acetate + Nicotinamide adenine dinucleotide phosphate - reduced | cytosol | 1.2.1.5 | k141_40_31 | -

Subsystem: Tyrosine, Tryptophan, and Phenylalanine Metabolism